One subsystem of 1912896.5 (emmamglass/ProbioticsAndWomensHealth), a genome-scale metabolic model of Bacteroides ovatus: 10 reactions and 18 genes.
The model file names no subsystems; reactions are grouped by the subsystem or pathway that their identifiers have in BiGG, VMH, KEGG or MetaCyc, so a group may be only a fragment of its pathway.
The model names genes by KEGG entries, such as boa:Bovatus_03503. These are probably homologs, not this organism's own genes.

1. Phenylalanine Transaminase, EC 2.6.1.1, 2.6.1.5, 2.6.1.57
   Phenylpyruvate + L-Glutamate <=> L-Phenylalanine + 2-Oxoglutarate  (cytosol)
   Genes: boa:Bovatus_03503 or boa:Bovatus_02396 or metf:CFE53_03530 or boa:Bovatus_01560 or boa:Bovatus_00097

2. Caffeoyl-CoA O-methyltransferase, EC 2.1.1.104
   Caffeoyl-CoA + S-Adenosyl-L-methionine <=> Feruloyl-CoA + S-Adenosyl-homocysteine + H+  (cytosol)
   Genes: bxy:BXY_20200

3. 4-Hydroxy-2-Oxopentanoate Pyruvate-Lyase (Acetaldehyde-Forming), EC 4.1.3.39
   Pyruvate + Acetaldehyde <=> 4-Hydroxy-2-oxovalerate  (cytosol)
   Genes: bfi:CIY_27770

4. 2-phenylacetamide amidohydrolase, EC 3.5.1.4
   2-Phenylacetamide + H2O + H+ <=> NH3 + PACT  (cytosol)
   Genes: lagg:B0E33_10030 or vei:Veis_0353

5. Phenylacetate-Coa Ligase, EC 6.2.1.30
   PACT + ATP + CoA => Phenylacetyl-CoA + PPi + AMP + 2 H+  (cytosol)
   Genes: dba:Dbac_1405 or boa:Bovatus_01155 or boa:Bovatus_00276 or boa:Bovatus_04063 or dwd:DSCW_47150 or dalk:DSCA_28400

6. R09840, EC 3.1.2.-
   H2O + Phenylacetyl-CoA => 2-phenylacetate + CoA + H+  (cytosol)
   Genes: boa:Bovatus_03469

7. 3-oxo-5,6-dehydrosuberyl-CoA thiolase, EC 2.3.1.16
   (5Z)-7-carboxy-3-oxohept-5-enoyl-CoA + CoA <=> 5-Carboxy-2-pentenoyl-CoA + Acetyl-CoA  (cytosol)
   Genes: aalg:AREALGSMS7_02917

8. 2-(1,2-Epoxy-1,2-Dihydrophenyl)Acetyl-Coa Isomerase, EC 5.3.3.18
   2-Oxepin-2(3H)-ylideneacetyl-CoA => 2-(1,2-Epoxy-1,2-dihydrophenyl)acetyl-CoA  (cytosol)
   Genes: aalg:AREALGSMS7_02917

9. trans-Cinnamate,NADH:oxygen oxidoreductase (2,3-hydroxylating), EC 1.14.12.19
   (E)-Cinnamate + NADH + O2 + H+ => cis-3-(3-Carboxyethenyl)-3,5-cyclohexadiene-1,2-diol + NAD  (cytosol)
   Genes: pat:Patl_2303

10. 3-phenylpropanoate,NADH:oxygen oxidoreductase (2,3-hydroxylating), EC 1.14.12.19
   Phenylpropanoate + NADH + O2 + H+ => cis-3-(3-carboxyethyl)-3,5-cyclohexadiene-1,2-diol + NAD  (cytosol)
   Genes: pat:Patl_2303

Subsystem: Phenylalanine metabolism